Androgen and estrogen synthesis and metabolism in Homo sapiens
Subsystem of Th17_Cell_SpecificModel (HelikarLab/COMO), a genome-scale metabolic model of Homo sapiens. It holds 5 reactions and 5 genes.

reaction | equation | compartment | EC | gene rule | PMID
Peroxidase | 17Beta-Estradiol-3,4-Semiquinone + 2 H2O <=> Hydrogen Peroxide + 4-Hydroxyestradiol | cytoplasm | 1.11.1.7, 1.11.1.8, 1.11.2.2 | MPO or TPO or PRDX6 or LPO or EPX | -
Peroxidase | 17Beta-Estradiol-3,4-Semiquinone + 2 H2O <=> Hydrogen Peroxide + 4-Hydroxyestradiol | lysosome | 1.11.1.7, 1.11.1.8, 1.11.2.2 | MPO or TPO or PRDX6 or LPO or EPX | -
Quinine 3-Monooxygenase | Estrone + H+ + NADPH + Oxygen => 2-Hydroxyestrone + H2O + NADP+ | cytoplasm | 1.14.13.67 | - | -
Quinine 3-Monooxygenase | Estradiol + H+ + NADPH + Oxygen => H2O + 4-Hydroxyestradiol + NADP+ | cytoplasm | 1.14.13.67 | - | -
Unspecific Monooxygenase | Estrone + H+ + NADPH + Oxygen => 16Alpha-Hydroxyestrone + H2O + NADP+ | cytoplasm | 1.14.14.1 | - | -

Genes: MPO, TPO, PRDX6, LPO, EPX